filtered-Reactions.tbl (DriesClose/Validation-PaRMMoSaHN): adenosine deoxyribonucleotides de novo biosynthesis II
Organism: an organism or community that the file does not name
4 reactions and 1 gene.

1. Anaerobic Adenosine desoxribonucleotide-triphosphate reductase (rxn90013_c0), EC 1.1.98.6
   H+ + ATP + Formate → CO2 + H2O + dATP  (cytosol)
   Genes: KMAKEL_12755

2. Anaerobic Cytosine desoxribonucleotide-triphosphate reductase (rxn90014_c0), EC 1.1.98.6
   H+ + Formate + CTP → CO2 + H2O + dCTP  (cytosol)
   Genes: KMAKEL_12755

3. Anaerobic Guanine desoxribonucleotide-triphosphate reductase (rxn90015_c0), EC 1.1.98.6
   H+ + Formate + GTP → CO2 + H2O + dGTP  (cytosol)
   Genes: KMAKEL_12755

4. Anaerobic Uridine desoxribonucleotide-triphosphate reductase (rxn90016_c0), EC 1.1.98.6
   H+ + UTP + Formate → CO2 + H2O + dUTP  (cytosol)
   Genes: KMAKEL_12755